One subsystem of 1598.864 (emmamglass/ProbioticsAndWomensHealth), a genome-scale metabolic model of Limosilactobacillus reuteri: 3 reactions and 3 genes.
The model file names no subsystems; reactions are grouped by the subsystem or pathway that their identifiers have in BiGG, VMH, KEGG or MetaCyc, so a group may be only a fragment of its pathway.
The model names genes by KEGG entries, such as hae:halTADL_0521. These are probably homologs, not this organism's own genes.

reaction | equation | compartment | EC | gene rule | PMID
PYRIDOXINE-4-DEHYDROGENASE-RXN | Pyridoxol + NADP ⇌ Pyridoxal + NADPH + H+ | cytosol | 1.1.1.65 | hae:halTADL_0521 or mup:A0256_12460 | -
NAD-dependent threonine 4-phosphate dehydrogenase | 4-(Phosphonooxy)-threonine + NAD ⇌ 2-Amino-3-oxo-4-phosphonooxybutyrate + NADH + H+ | cytosol | 1.1.1.262 | rhj:HZY79_12550 | -
rxn05116 | H+ + 2-Amino-3-oxo-4-phosphonooxybutyrate → 3-Amino-2-oxopropyl phosphate + CO2 | cytosol | - | rhj:HZY79_12550 | -

Genes: hae:halTADL_0521, mup:A0256_12460, rhj:HZY79_12550

Subsystem: Vitamin B6 metabolism